# Cardiolipin Biosynthesis CL(15:0/15:0/16:0/18:0) (PW011404)

Organism: Saccharomyces cerevisiae S288C
Source: YMDB

## Proteins
Probable 1-acyl-sn-glycerol-3-phosphate acyltransferase (SLC1, YDL052C, P33333); Glycerol-3-phosphate O-acyltransferase 1 (GPT1, YBL011W, P32784); Glycerol-3-phosphate O-acyltransferase 2 (GPT2, YKR067W, P36148); Lysophospholipid acyltransferase (ALE1, YOR175C, Q08548); CDP-diacylglycerol--glycerol-3-phosphate 3-phosphatidyltransferase (PGS1, YCL004W, P25578); Phosphatidate cytidylyltransferase (CDS1, YBR029C, P38221); Cardiolipin synthase (CRD1, YDL142C, Q07560); Lipase 5 (TGL5, YOR081C, Q12043); Lipase 4 (TGL4, YKR089C, P36165); Phosphatidylglycerophosphatase GEP4, mitochondrial (GEP4, YHR100C, P38812); Taz1p (N1NWI7); Cld1p (N1P9W4); Mitochondrial distribution and morphology protein 35 (MDM35, YKL053C-A, O60200); Mitochondrial distribution and morphology protein 10 (MDM10, YAL010C, P18409); Maintenance of mitochondrial morphology protein 1 (MMM1, YLL006W, P41800); Mitochondrial distribution and morphology protein 34 (MDM34, YGL219C, P53083); Phosphatidate cytidylyltransferase, mitochondrial (TAM41, YGR046W, P53230); Protein UPS1, mitochondrial (UPS1, YLR193C, Q05776); Lysophosphatidic acid:oleoyl-CoA acyltransferase 1 (LOA1, YPR139C, Q06508); Mitochondrial distribution and morphology protein 12 (MDM12, YOL009C, Q92328)

## Metabolites
Coenzyme A; Glycerol 3-phosphate; Pyrophosphate; LPA(16:0/0:0); Cytidine triphosphate; Palmityl-CoA; Dihydroxyacetone phosphate; Cytidine monophosphate; NADPH; NADP; hexadec-2-enoyl-CoA; palmitoyl-CoA; hydron; water; phosphate; PA(16:0/16:1(9Z)); CL(15:0/15:0/16:0/18:0); 1-MLCL(0:0/15:0/16:0/18:0); 2-MLCL(15:0/16:0/18:0/0:0); CDP-DG(15:0/15:0); CDP-DG(16:0/18:0); PA(15:0/15:0); PGP(15:0/15:0); PG(15:0/15:0); Glycerone phosphate

## Reactions of these enzymes among the pathway's metabolites
1. PA(15:0/15:0) + Hydrogen Ion + Cytidine triphosphate => Pyrophosphate + CDP-DG(15:0/15:0); enzyme: Phosphatidate cytidylyltransferase (CDS1), Phosphatidate cytidylyltransferase, mitochondrial (TAM41)
2. CDP-DG(15:0/15:0) + Glycerol 3-phosphate => PGP(15:0/15:0) + Hydrogen Ion + Cytidine monophosphate; enzyme: CDP-diacylglycerol--glycerol-3-phosphate 3-phosphatidyltransferase (PGS1)
3. PGP(15:0/15:0) + Water => Phosphate + PG(15:0/15:0); enzyme: Phosphatidylglycerophosphatase GEP4, mitochondrial (GEP4)
4. PG(15:0/15:0) + CDP-DG(16:0/18:0) => Cytidine monophosphate + Hydrogen Ion + CL(15:0/15:0/16:0/18:0); enzyme: Cardiolipin synthase (CRD1)
5. CL(15:0/15:0/16:0/18:0) => 1-MLCL(0:0/15:0/16:0/18:0); enzyme: Cld1p (N1P9W4)
6. 2-MLCL(15:0/16:0/18:0/0:0) => CL(15:0/15:0/16:0/18:0); enzyme: Taz1p (N1NWI7)